SRR9205746.asm1 (Gibbons-Lab/2021_microbiome_course_data): Polyprenyl Metabolism
Organism: an organism or community that the file does not name
8 reactions and 4 genes.
The model file names no subsystems; reactions are grouped by the subsystem or pathway that their identifiers have in BiGG, VMH, KEGG or MetaCyc, so a group may be only a fragment of its pathway.

reaction | equation | compartment | EC | gene rule | PMID
HMEDS | 2-C-methyl-D-erythritol 2,4-cyclodiphosphate + 2 Reduced ferredoxin → 2 Oxidized ferredoxin + H2O + Hmbpp c | cytosol | - | k141_160_31 | -
HMEDR | 2 H+ + Hmbpp c + Nicotinamide adenine dinucleotide - reduced → H2O + Isopentenyl diphosphate + Nicotinamide adenine dinucleotide | cytosol | - | k141_165_36 | -
DCPDPS | Farnesyl diphosphate + 7 Isopentenyl diphosphate → (E,E,E,E,E,E,E,Z,Z) Decaprenyl diphosphate + 7 Diphosphate | cytosol | - | - | -
UDPDPS2 | (E,E,E,E,E,E,E,Z,Z) Decaprenyl diphosphate + Isopentenyl diphosphate + H+ → Diphosphate + Undecaprenyl diphosphate | cytosol | - | k141_301_132 | -
Decaprenyl synthase | Farnesyl diphosphate + 7 Isopentenyl diphosphate → All trans Decaprenyl diphosphate + 7 Diphosphate | cytosol | 2.5.1.91 | k141_12_17 or k141_301_132 | -
Undecaprenyl-diphosphate synthase | All trans Decaprenyl diphosphate + Isopentenyl diphosphate + H+ → Diphosphate + Undecaprenyl diphosphate | cytosol | - | k141_301_132 | -
IPDPUDCT | Geranylgeranyl diphosphate + 7 Isopentenyl diphosphate + H+ → 7 Diphosphate + Undecaprenyl diphosphate | cytosol | - | k141_301_132 | -
2C-methyl-D-erythritol 2,4 cyclodiphosphate dehydratase | 2-C-methyl-D-erythritol 2,4-cyclodiphosphate + H+ → 1-hydroxy-2-methyl-2-(E)-butenyl 4-diphosphate + H2O | cytosol | - | k141_160_31 | -

Genes: k141_12_17, k141_301_132, k141_165_36, k141_160_31